Lactobacillus rhamnosus strain 214_LRHA (Tjmoutinho/Lactobacillus): Phenylalanine metabolism
Organism: Lacticaseibacillus rhamnosus
3 reactions and 6 genes.
The model file names no subsystems; reactions are grouped by the subsystem or pathway that their identifiers have in BiGG, VMH, KEGG or MetaCyc, so a group may be only a fragment of its pathway.

- H2O + H+ + 2-Phenylacetamide <-> NH3 + PACT in the cytosol. 2-phenylacetamide amidohydrolase (EC 3.5.1.4), encoded by 47715__SBML_DOTfSBML_DOT__peg_._2638.
- NAD + CoA + Acetaldehyde <-> NADH + Acetyl-CoA + H+ in the cytosol. acetaldehyde:NAD+ oxidoreductase (CoA-acetylating) (EC 1.2.1.10), encoded by 47715__SBML_DOTfSBML_DOT__peg_._478.
- 2-Oxoglutarate + L-Phenylalanine <-> L-Glutamate + Phenylpyruvate in the cytosol. L-Phenylalanine:2-oxoglutarate aminotransferase (EC 2.6.1.1, 2.6.1.5, 2.6.1.57), encoded by (47715__SBML_DOTfSBML_DOT__peg_._2836 or 47715__SBML_DOTfSBML_DOT__peg_._381) or (47715__SBML_DOTfSBML_DOT__peg_._390 or 47715__SBML_DOTfSBML_DOT__peg_._759).

Genes: 47715__SBML_DOTfSBML_DOT__peg_._2638, 47715__SBML_DOTfSBML_DOT__peg_._478, 47715__SBML_DOTfSBML_DOT__peg_._2836, 47715__SBML_DOTfSBML_DOT__peg_._381, 47715__SBML_DOTfSBML_DOT__peg_._390, 47715__SBML_DOTfSBML_DOT__peg_._759